Transport, Outer Membrane in Nocardioides sp. T5
Subsystem of Nocardioides sp. T5 (Dengtongchu/Genome-metabolic-model), a genome-scale metabolic model of Nocardioides sp. T5. It holds 84 reactions and 1 gene.
The model file names no subsystems; reactions are grouped by the subsystem or pathway that their identifiers have in BiGG, VMH, KEGG or MetaCyc, so a group may be only a fragment of its pathway.

1. Chloramphenicol transport via TolC system
   Chloramphenicol [periplasm] + H+ [periplasm] → Chloramphenicol [extracellular space] + H+ [cytosol]
   Genes: XPB95121_1

2. Ferric-dicitrate transport via ton system (extracellular)
   Fe(III)dicitrate [extracellular space] + H+ [periplasm] → Fe(III)dicitrate [periplasm] + H+ [cytosol]

3. Fe-enterobactin transport via ton system (extracellular)
   Fe-enterobactin [extracellular space] + H+ [periplasm] → Fe-enterobactin [periplasm] + H+ [cytosol]

4. Salmochelin S4 Fe III transport via ton system extracellular
   H+ [periplasm] + Salmochelin-S4-Fe-III [extracellular space] → H+ [cytosol] + Salmochelin-S4-Fe-III [periplasm]

5. Tetracycline transport via TolC system
   H+ [periplasm] + Tetracycline [periplasm] → H+ [cytosol] + Tetracycline [extracellular space]
   Genes: XPB95121_1

Boundary reactions, extracellular space, both ways: 2,5-diketo-D-gluconate; 2-Dehydro-D-gluconate; 3,4-Dihydroxy-L-phenylalanine; 3-Methylbutanoic acid; 4-aminobenzoyl-glutamate; 4 Hydroxypentanoate; 4 Oxopentanoate; 5-Aminopentanoate; Adenosine; L alaninylhistidine; L alaninylleucine; L alaninylthreonine; L alaninyltryptophan; Ampicillin; L-Carnosine; Catechol; Choline sulfate; Trans-Cinnamate; Creatine cytosol; Creatinine; Deoxyadenosine; Deoxycytidine; D-Lysine; D-Ornithine; Deoxyuridine; D Valine; L glycinylglutamine; L glycinylglutamate; Glycylglycine; L Glycinylmethionine; Glycylphenylalanine; L glycinylserine; Bicarbonate; L histidinylglycine; L histidinylhistidine; Isobutyrate; Inosine; L-Cysteate; Leucylleucine; 5-Methylcytosine; M-Xylene; Oxalate; Pentanesulfonate; 1-Propanol; Pentanoate; P-methyltoluene; Uridine; Vanillin; Vanillate.

Boundary reactions, extracellular space, leaves the system: 6 acetylthiohexanoic acid; Heptanoate; Linoleic acid (all cis C18:2) n-6; Maltohexaose; Maltose; Nonanoate; 10 Phenyldecanoic acid; 7 Phenylheptanoic acid; 6 Phenylhexanoic acid; 9 Phenylnonanoic acid; 8 Phenyloctanoic acid; 5 phenylvaleric acid; Petroselaidic acid; 2 4 6 Trinitrotoluene.

Boundary reactions, periplasm, both ways: Flavin adenine dinucleotide oxidized; FMN C17H19N4O9P; 3 Hydroxy 4 acetylthiobutanoic acid; Indole 3 acetate; 3 Hydroxydodecanoic 6 en acid; 3 hydroxy cis myristol 7 en; 3 Hydroxyhexadecanoic acid; 3 Hydroxypentanoic acid; 3 hydroxyheptanoic acid; 3 Hydroxy 10 phenyldecanoic acid; 3 Hydroxy 5 phenylpentanoic acic; 3 Hydroxy 6 phenylhexanoic acid; 3 Hydroxy 7 phenylheptanoic acid; 3 Hydroxy 8 phenyloctanoic acid; 3 Hydroxy 9 phenylnonanoic acid.

Boundary reactions, periplasm, leaves the system: Protoheme.